A KEGG organism pathway
Organism: Salmonella enterica subsp. enterica serovar Paratyphi C (Prokaryotes > Bacteria > Enterobacteria > Salmonella)
Projected from a reference pathway through KEGG orthologs, so not all of it need apply to this organism.

[Reaction sequence 1]
1. alpha-D-Glucose => alpha-D-Glucose 6-phosphate. ATP + alpha-D-Glucose <=> ADP + alpha-D-Glucose 6-phosphate (R01786, EC 2.7.1.2). Catalysed by glucokinase: glk (SPC_1252).
2. alpha-D-Glucose 6-phosphate <=> D-Fructose 6-phosphate (R13199, EC 5.3.1.9). Catalysed by glucose-6-phosphate isomerase: pgi (SPC_4282).
3. D-Fructose 6-phosphate => D-Fructose 1,6-bisphosphate. ATP + D-Fructose 6-phosphate <=> ADP + D-Fructose 1,6-bisphosphate (R00756, EC 2.7.1.11). Catalysed by 6-phosphofructokinase 1: pfkA (SPC_4169); 6-phosphofructokinase 2: pfkB (SPC_2404).
4. D-Fructose 1,6-bisphosphate <=> Glycerone phosphate + D-Glyceraldehyde 3-phosphate (R01068, EC 4.1.2.13). Catalysed by fructose-bisphosphate aldolase, class II: fba (SPC_3131); fructose-bisphosphate aldolase, class I: fbaB (SPC_1562).
5. Glycerone phosphate <=> D-Glyceraldehyde 3-phosphate. D-Glyceraldehyde 3-phosphate <=> Glycerone phosphate (R01015, EC 5.3.1.1). Catalysed by triosephosphate isomerase (TIM): tpiA (SPC_4187).
6. D-Glyceraldehyde 3-phosphate <=> 3-Phospho-D-glyceroyl phosphate. D-Glyceraldehyde 3-phosphate + Orthophosphate + NAD+ <=> 3-Phospho-D-glyceroyl phosphate + NADH + H+ (R01061, EC 1.2.1.12). Catalysed by glyceraldehyde 3-phosphate dehydrogenase (phosphorylating): gapA (SPC_2451).
7. 3-Phospho-D-glyceroyl phosphate <=> 3-Phospho-D-glycerate. ATP + 3-Phospho-D-glycerate <=> ADP + 3-Phospho-D-glyceroyl phosphate (R01512, EC 2.7.2.3). Catalysed by phosphoglycerate kinase: pgk (SPC_3132).
8. 3-Phospho-D-glycerate <=> 2-Phospho-D-glycerate. 2-Phospho-D-glycerate <=> 3-Phospho-D-glycerate (R01518, EC 5.4.2.11, 5.4.2.12). Catalysed by 2,3-bisphosphoglycerate-dependent phosphoglycerate mutase: gpmA (SPC_0768); 2,3-bisphosphoglycerate-independent phosphoglycerate mutase: pmgI (SPC_3786); 2,3-bisphosphoglycerate-dependent phosphoglycerate mutase: gpmB (SPC_4718).
9. 2-Phospho-D-glycerate <=> Phosphoenolpyruvate. 2-Phospho-D-glycerate <=> Phosphoenolpyruvate + H2O (R00658, EC 4.2.1.11). Catalysed by enolase 1/2/3: eno (SPC_3002).
10. Phosphoenolpyruvate => Pyruvate. ATP + Pyruvate <=> ADP + Phosphoenolpyruvate (R00200, EC 2.7.1.40). Catalysed by pyruvate kinase: pykA (SPC_1828), pykF (SPC_2351).

[Reaction sequence 2]
1. Oxaloacetate => Phosphoenolpyruvate. ATP + Oxaloacetate <=> ADP + Phosphoenolpyruvate + CO2 (R00341, EC 4.1.1.49). Catalysed by phosphoenolpyruvate carboxykinase (ATP): pckA (SPC_3569).
2. Phosphoenolpyruvate <=> 2-Phospho-D-glycerate. Reaction R00658 (eno), as in step 9 of reaction sequence 1.
3. 2-Phospho-D-glycerate <=> 3-Phospho-D-glycerate. Reaction R01518 (gpmA, pmgI, gpmB), as in step 8 of reaction sequence 1.
4. 3-Phospho-D-glycerate <=> 3-Phospho-D-glyceroyl phosphate. Reaction R01512 (pgk), as in step 7 of reaction sequence 1.
5. 3-Phospho-D-glyceroyl phosphate <=> D-Glyceraldehyde 3-phosphate. Reaction R01061 (gapA), as in step 6 of reaction sequence 1.
6. D-Glyceraldehyde 3-phosphate <=> Glycerone phosphate. Reaction R01015 (tpiA), as in step 5 of reaction sequence 1.
7. Glycerone phosphate + D-Glyceraldehyde 3-phosphate <=> D-Fructose 1,6-bisphosphate. Reaction R01068 (fba, fbaB), as in step 4 of reaction sequence 1.
8. D-Fructose 1,6-bisphosphate => D-Fructose 6-phosphate. D-Fructose 1,6-bisphosphate + H2O <=> D-Fructose 6-phosphate + Orthophosphate (R00762, EC 3.1.3.11). Catalysed by fructose-1,6-bisphosphatase II: glpX (SPC_4191); fructose-1,6-bisphosphatase I: fbp (SPC_4566).

[Reaction sequence 3 (genes listed for only part of it)]
1. Pyruvate + Thiamin diphosphate => 2-(alpha-Hydroxyethyl)thiamine diphosphate. Pyruvate + Thiamin diphosphate <=> 2-(alpha-Hydroxyethyl)thiamine diphosphate + CO2 (R00014, EC 1.2.4.1). Catalysed by pyruvate dehydrogenase E1 component: aceE (SPC_0163).
2. 2-(alpha-Hydroxyethyl)thiamine diphosphate + Enzyme N6-(lipoyl)lysine <=> [Dihydrolipoyllysine-residue acetyltransferase] S-acetyldihydrolipoyllysine + Thiamin diphosphate (R03270, EC 1.2.4.1). Catalysed by pyruvate dehydrogenase E1 component: aceE.
3. [Dihydrolipoyllysine-residue acetyltransferase] S-acetyldihydrolipoyllysine <=> Acetyl-CoA + Enzyme N6-(dihydrolipoyl)lysine. Acetyl-CoA + Enzyme N6-(dihydrolipoyl)lysine <=> CoA + [Dihydrolipoyllysine-residue acetyltransferase] S-acetyldihydrolipoyllysine (R02569, EC 2.3.1.12). Catalysed by pyruvate dehydrogenase E2 component (dihydrolipoyllysine-residue acetyltransferase): aceF (SPC_0164).
* Alternative to steps 1-3: Pyruvate => Acetyl-CoA. Pyruvate + CoA + NAD+ <=> Acetyl-CoA + CO2 + NADH + H+ (R00209, EC 1.2.1.104). Catalysed by pyruvate dehydrogenase E1 component: aceE; pyruvate dehydrogenase E2 component (dihydrolipoyllysine-residue acetyltransferase): aceF. Alternatively: 2 Reduced ferredoxin + Acetyl-CoA + CO2 + 2 H+ <=> 2 Oxidized ferredoxin + Pyruvate + CoA (R01196, EC 1.2.7.1). Catalysed by pyruvate-ferredoxin/flavodoxin oxidoreductase: nifJ (SPC_2084). Alternatively: Pyruvate + CoA + Oxidized flavodoxin <=> Acetyl-CoA + CO2 + Reduced flavodoxin (R10866, EC 1.2.8.1). Catalysed by pyruvate-ferredoxin/flavodoxin oxidoreductase: nifJ.
4. Enzyme N6-(dihydrolipoyl)lysine <=> Enzyme N6-(lipoyl)lysine. Reaction R07618. No gene is listed for this step.

[Further reactions]
* alpha-D-Glucose <=> beta-D-Glucose (R01602, EC 5.1.3.3). Catalysed by aldose 1-epimerase: galM (SPC_0769).
* beta-D-Glucose => beta-D-Glucose 6-phosphate. ATP + beta-D-Glucose <=> ADP + beta-D-Glucose 6-phosphate (R01600, EC 2.7.1.2). Catalysed by glucokinase: glk.
* alpha-D-Glucose 6-phosphate <=> beta-D-Glucose 6-phosphate (R02739, EC 5.1.3.15, 5.3.1.9). Catalysed by glucose-6-phosphate 1-epimerase: yeaD (SPC_2452); glucose-6-phosphate isomerase: pgi.
* alpha-D-Glucose 6-phosphate <=> beta-D-Fructose 6-phosphate (R02740, EC 5.3.1.9). Catalysed by glucose-6-phosphate isomerase: pgi.
* Pyruvate <=> Phosphoenolpyruvate. ATP + Pyruvate + H2O <=> AMP + Phosphoenolpyruvate + Orthophosphate (R00199, EC 2.7.9.2). Catalysed by pyruvate, water dikinase: ppsA (SPC_2381).
* Acetate => Acetyl-CoA. ATP + Acetate + CoA <=> AMP + Diphosphate + Acetyl-CoA (R00235, EC 6.2.1.1). Catalysed by acetyl-CoA synthetase: acs (SPC_4339).
* Acetaldehyde <=> Acetate. Acetaldehyde + NADP+ + H2O <=> Acetate + NADPH + H+ (R00711, EC 1.2.1.-). Catalysed by aldehyde dehydrogenase: aldB (SPC_3760).
* Ethanol <=> Acetaldehyde. Ethanol + NADP+ <=> Acetaldehyde + NADPH + H+ (R00746, EC 1.1.1.2). Catalysed by alcohol/geraniol dehydrogenase (NADP+): yjgB (SPC_4618).
* Ethanol <=> Acetaldehyde. Ethanol + NAD+ <=> Acetaldehyde + NADH + H+ (R00754, EC 1.1.1.1). Catalysed by S-(hydroxymethyl)glutathione dehydrogenase / alcohol dehydrogenase: SPC_2108; alcohol dehydrogenase: eutG (SPC_1198); acetaldehyde dehydrogenase / alcohol dehydrogenase: adh (SPC_1980); alcohol dehydrogenase, propanol-preferring: adhP (SPC_2171); alcohol dehydrogenase: SPC_4148.
* D-Glucose 1-phosphate => alpha-D-Glucose. D-Glucose 1-phosphate + H2O <=> alpha-D-Glucose + Orthophosphate (R00947, EC 3.1.3.10). Catalysed by glucose-1-phosphatase: agp (SPC_2632); glucose-1-phosphatase: yihX (SPC_4129).
* D-Glucose 1-phosphate <=> alpha-D-Glucose 6-phosphate (R00959, EC 5.4.2.2). Catalysed by phosphoglucomutase: pgm (SPC_0707).
* D-Glucose => alpha-D-Glucose 6-phosphate. Protein N(pi)-phospho-L-histidine + D-Glucose <=> Protein histidine + alpha-D-Glucose 6-phosphate (R02738, EC 2.7.1.199). Catalysed by sugar PTS system EIIA component: crr (SPC_1226); glucose PTS system EIICB or EIICBA component: ptsG (SPC_2543).
* Salicin => Salicin 6-phosphate. Protein N(pi)-phospho-L-histidine + Salicin <=> Protein histidine + Salicin 6-phosphate (R04394, EC 2.7.1.-). Catalysed by sugar PTS system EIIA component: crr.
* Salicin 6-phosphate => beta-D-Glucose 6-phosphate. Salicin 6-phosphate + H2O <=> Salicyl alcohol + beta-D-Glucose 6-phosphate (R05134, EC 3.2.1.86). Catalysed by 6-phospho-beta-glucosidase: celF (SPC_2414); 6-phospho-beta-glucosidase: bglA (SPC_3111), SPC_3854.
* Arbutin => Arbutin 6-phosphate. Protein N(pi)-phospho-L-histidine + Arbutin <=> Protein histidine + Arbutin 6-phosphate (R05132, EC 2.7.1.-). Catalysed by sugar PTS system EIIA component: crr.
* Arbutin 6-phosphate => beta-D-Glucose 6-phosphate. Arbutin 6-phosphate + H2O <=> Hydroquinone + beta-D-Glucose 6-phosphate (R05133, EC 3.2.1.86). Catalysed by 6-phospho-beta-glucosidase: celF; 6-phospho-beta-glucosidase: bglA, SPC_3854.

[Compounds on the reference map, across all species]
Pyruvate; Acetyl-CoA; D-Glucose; Acetate; Oxaloacetate; Thiamin diphosphate; Phosphoenolpyruvate; Acetaldehyde; D-Fructose 6-phosphate; D-Glucose 1-phosphate; Glycerone phosphate; D-Glyceraldehyde 3-phosphate; (S)-Lactate; 3-Phospho-D-glycerate; beta-D-Glucose; 3-Phospho-D-glyceroyl phosphate; alpha-D-Glucose; D-Fructose 1,6-bisphosphate; Ethanol; 2-Phospho-D-glycerate; alpha-D-Glucose 6-phosphate; 2,3-Bisphospho-D-glycerate; beta-D-Glucose 6-phosphate; Salicin; 2-(alpha-Hydroxyethyl)thiamine diphosphate; Arbutin; Arbutin 6-phosphate; Salicin 6-phosphate; Enzyme N6-(lipoyl)lysine; Enzyme N6-(dihydrolipoyl)lysine; [Dihydrolipoyllysine-residue acetyltransferase] S-acetyldihydrolipoyllysine

The pathway described above: Glycolysis / Gluconeogenesis - Salmonella enterica subsp. enterica serovar Paratyphi C
KEGG pathway sei00010
Class: Metabolism > Carbohydrate metabolism

Glycolysis is the process of converting glucose into pyruvate and generating small amounts of ATP (energy) and NADH (reducing power). It is a central pathway that produces important precursor metabolites: six-carbon compounds of glucose-6P and fructose-6P and three-carbon compounds of glycerone-P, glyceraldehyde-3P, glycerate-3P, phosphoenolpyruvate, and pyruvate. Acetyl-CoA, another important precursor metabolite, is produced by oxidative decarboxylation of pyruvate. When the enzyme genes of this pathway are examined in completely sequenced genomes, the reaction steps of three-carbon compounds from glycerone-P to pyruvate form a conserved core module, which is found in almost all organisms and which sometimes contains operon structures in bacterial genomes. Gluconeogenesis is a synthesis pathway of glucose from noncarbohydrate precursors. It is essentially a reversal of glycolysis with minor variations of alternative paths.

[Modules complete in this genome]
* Glycolysis, core module involving three-carbon compounds (M00002)
* Gluconeogenesis, oxaloacetate => fructose-6P (M00003)
* Glycolysis (Embden-Meyerhof pathway), glucose => pyruvate (M00001)
* Pyruvate oxidation, pyruvate => acetyl-CoA (M00307)

[Related pathways]
* Citrate cycle (TCA cycle); Pentose phosphate pathway; Starch and sucrose metabolism; Pyruvate metabolism; Propanoate metabolism; Carbon fixation by Calvin cycle
